One subsystem of 823.0 (lanl/friendlyNets), a genome-scale metabolic model of Parabacteroides distasonis: 32 reactions and 20 genes.
The model file names no subsystems; reactions are grouped by the subsystem or pathway that their identifiers have in BiGG, VMH, KEGG or MetaCyc, so a group may be only a fragment of its pathway.

1. ATP:cob(I)yrinic acid-a,c-diamide Cobeta-adenosyltransferase, EC 2.5.1.17
   Cob(I)yrinate diamide + ATP + H+ → Triphosphate + Adenosyl cobyrinate diamide  (cytosol)
   Genes: QIX65260.1 or QIX67010.1

2. adenosylcobyric acid synthase (glutamine-hydrolysing), EC 6.3.5.10
   4 H2O + 4 ATP + 4 L-Glutamine + Adenosyl cobyrinate diamide → 4 ADP + 4 Phosphate + 4 L-Glutamate + 4 H+ + Adenosylcobyric acid  (cytosol)
   Genes: QIX67139.1

3. L-Glutamate:tRNA(Glu) ligase (AMP-forming), EC 6.1.1.17, 6.1.1.24
   tRNA-Glu + ATP + L-Glutamate → L-Glutamyl-tRNA-Glu + PPi + AMP + H+  (cytosol)
   Genes: QIX64295.1

4. adenosylcobyric acid:(R)-1-aminopropan-2-yl phosphate ligase, EC 6.3.1.10
   (R)-1-Aminopropan-2-yl phosphate + Adenosylcobyric acid + ATP → Adenosyl cobinamide phosphate + ADP + Phosphate + H+  (cytosol)
   Genes: QIX65885.1

5. Adenosyl cobinamide phosphate guanyltransferase, EC 2.7.7.62
   GTP + Adenosyl cobinamide phosphate → Adenosylcobinamide-GDP + PPi + H+  (cytosol)
   Genes: QIX65883.1

6. Adenosylcobalamin 5'-phosphate synthase, EC 2.7.8.26
   alpha-Ribazole + Adenosylcobinamide-GDP ⇌ Calomide + H+ + GMP  (cytosol)
   Genes: QIX65881.1

7. adenosylcobyric acid:(R)-1-aminopropan-2-ol ligase (ADP-forming), EC 6.3.1.10
   1-Aminopropan-2-ol + ATP + Adenosylcobyric acid → ADP + Phosphate + H+ + Adenosyl cobinamide  (cytosol)
   Genes: QIX65885.1

8. Adenosyl cobinamide kinase, EC 2.7.1.156
   Adenosyl cobinamide + ATP → ADP + H+ + Adenosyl cobinamide phosphate  (cytosol)
   Genes: QIX65883.1

9. rxn04413, EC 2.7.1.156
   GTP + Adenosyl cobinamide → GDP + H+ + Adenosyl cobinamide phosphate  (cytosol)
   Genes: QIX65883.1

10. L-threonine-O-3-phosphate carboxy-lyase, EC 4.1.1.81
   L-Threonine phosphate + H+ → CO2 + (R)-1-Aminopropan-2-yl phosphate  (cytosol)
   Genes: QIX64334.1

11. ATP:cobinamide Cobeta-adenosyltransferase, EC 2.5.1.17
   Cobinamide + ATP + H+ → Triphosphate + Adenosyl cobinamide  (cytosol)
   Genes: QIX65260.1 or QIX67010.1

12. ATP:cob(I)alamin Co-beta-adenosyltransferase, EC 2.5.1.17
   ATP + Cbl → Calomide + Triphosphate  (cytosol)
   Genes: QIX65260.1 or QIX67010.1

13. Nicotinate-nucleotide:dimethylbenzimidazole phospho-D-ribosyltransferase, EC 2.4.2.21
   Dimethylbenzimidazole + Nicotinate ribonucleotide ⇌ H+ + Niacin + alpha-Ribazole 5'-phosphate  (cytosol)
   Genes: QIX65882.1

14. alpha-ribazole 5-phosphate phosphatase, EC 3.1.3.73
   alpha-Ribazole 5'-phosphate + H2O → alpha-Ribazole + Phosphate  (cytosol)
   Genes: QIX65880.1

15. precorrin-3B C17-methyltransferase, EC 2.1.1.131
   Cobalt-precorrin 3 + S-Adenosyl-L-methionine ⇌ S-Adenosyl-homocysteine + Cobalt-precorrin 4  (cytosol)
   Genes: QIX66847.1

16. cobalt-precorrin-4 methyltransferase, EC 2.1.1.133
   S-Adenosyl-L-methionine + Cobalt-precorrin 4 ⇌ S-Adenosyl-homocysteine + Cobalt-precorrin 5 + H+  (cytosol)
   Genes: QIX66845.1

17. S-adenosyl-L-methionine:cobalt-precorrin-5B (C1)-methyltransferase, EC 2.1.1.195
   S-Adenosyl-L-methionine + Cobalt-precorrin 5B ⇌ Cobalt-precorrin 6 + S-Adenosyl-homocysteine + H+  (cytosol)
   Genes: QIX66844.1

18. rxn07588, EC 2.1.1.-, 2.1.1.132
   Cobalt-precorrin 6B + S-Adenosyl-L-methionine ⇌ S-Adenosyl-homocysteine + H+ + Cobalt-precorrin 7  (cytosol)
   Genes: QIX66846.1

19. S-adenosyl-L-methionine:cobalt-precorrin-7 C5-methyltransferase, EC 2.1.1.289
   S-Adenosyl-L-methionine + Cobalt-precorrin 7 ⇌ S-Adenosyl-homocysteine + H+ + Cobalt-precorrin 8  (cytosol)
   Genes: QIX66846.1

20. S-adenosyl-L-methionine:cobalt-factor-II C20-methyltransferase, EC 2.1.1.151
   S-Adenosyl-L-methionine + Cobalt-precorrin 2 ⇌ Cobalt-factor III + S-Adenosyl-homocysteine + H+  (cytosol)
   Genes: QIX66788.1

21. precorrin-8X methylmutase, EC 5.4.1.2, 5.4.99.60
   Cobalt-precorrin 8 + 2 H+ ⇌ Cobyrinate  (cytosol)
   Genes: QIX66847.1

22. cobyrinate:L-glutamine amido-ligase (ADP-forming), EC 6.3.5.11
   2 H2O + 2 ATP + 2 L-Glutamine + Cobyrinate → Cob(II)yrinate diamide + 2 ADP + 2 Phosphate + 2 L-Glutamate + 2 H+  (cytosol)
   Genes: QIX66652.1

23. S-adenosyl-L-methionine:precorrin-7 C15-methyltransferase (C-12-decarboxylating), EC 2.1.1.196
   Cobalt-precorrin 7 + S-Adenosyl-L-methionine → CO2 + S-Adenosyl-homocysteine + Cobalt-precorrin 8  (cytosol)
   Genes: QIX66846.1

24. precorrin-6A reductase, EC 1.3.1.54
   NADPH + H+ + Cobalt-precorrin 6 ⇌ NADP + Cobalt-precorrin 6B  (cytosol)
   Genes: QIX66844.1

25. cobalt-precorrin 5A acylhydrolase, EC 3.7.1.12
   H2O + Cobalt-precorrin 5 ⇌ Cobalt-precorrin 5B + Acetaldehyde  (cytosol)
   Genes: QIX66845.1

26. 5-aminolevulinate hydro-lyase (adding 5-aminolevulinate and cyclizing; porphobilinogen-forming), EC 4.2.1.24
   2 5-Aminolevulinate → 2 H2O + H+ + Porphobilinogen  (cytosol)

27. porphobilinogen:(4-[2-carboxyethyl]-3-[carboxymethyl]pyrrol-2-yl)methyltransferase (hydrolysing), EC 2.5.1.61, 4.3.1.8
   4 Porphobilinogen + H2O → 4 NH3 + Hydroxymethylbilane  (cytosol)

28. Hydroxymethylbilane hydro-lyase(cyclizing), EC 4.2.1.75
   Hydroxymethylbilane ⇌ UroporphyrinogenIII + H2O  (cytosol)
   Genes: QIX65022.1

29. S-Adenosyl-L-methionine:uroporphyrin-III C-methyltransferase, EC 2.1.1.107
   2 S-Adenosyl-L-methionine + UroporphyrinogenIII → 2 S-Adenosyl-homocysteine + H+ + Precorrin 2  (cytosol)

30. S-Adenosyl-L-methionine:uroporphyrin-III C-methyltransferase, EC 1.3.1.76
   Precorrin 2 + NAD → NADH + 2 H+ + Sirohydrochlorin  (cytosol)

31. sirohydrochlorin cobalt-lyase, EC 4.99.1.3
   Co2+ + Sirohydrochlorin ⇌ Cobalt-precorrin 2 + 2 H+  (cytosol)
   Genes: QIX67632.1 or QIX65368.1 or QIX65367.1

32. S-Adenosyl-L-methionine:uroporphyrin-III C-methyltransferase, EC 4.99.1.4
   Sirohydrochlorin + Fe2+ → 2 H+ + Siroheme  (cytosol)

Subsystem: Porphyrin and chlorophyll metabolism